Transport, extracellular in Enterococcus faecium E1904 (part 1 of 2)
Subsystem of AGORA2 Enterococcus faecium E1904, a genome-scale metabolic model of Enterococcus faecium E1904, version 2.01. It holds 157 reactions and 191 genes.

reaction | equation | compartment | EC | gene rule | PMID
1,2 diacylglycerol transport (extracellular to cytoplasm, n-C18:0) | 1,2-Diacyl-sn-glycerol (dioctadecanoyl, n-C18:0) [extracellular space] => 1,2-Diacyl-sn-glycerol (dioctadecanoyl, n-C18:0) [cytosol] | several | - | - | -
1,5-Diaminopentane (cadaverine) export | 1,5-Diaminopentane [cytosol] => 1,5-Diaminopentane [extracellular space] | several | - | - | -
2-Oxobutanoate transport via proton symport, reversible | 2-Oxobutanoate [extracellular space] + proton [extracellular space] <=> 2-Oxobutanoate [cytosol] + proton [cytosol] | several | - | - | -
Acetaldehyde Reversible Transport | Acetaldehyde [extracellular space] <=> Acetaldehyde [cytosol] | several | - | - | -
N-acetylglucosamine transport via proton symport irreversible | N-acetyl-D-glucosamine [extracellular space] + proton [extracellular space] => N-acetyl-D-glucosamine [cytosol] + proton [cytosol] | several | - | - | -
N-Acetyl-D-glucosamine transport via PEP:Pyr PTS | N-acetyl-D-glucosamine [extracellular space] + Phosphoenolpyruvate [cytosol] => N-acetyl-D-glucosamine 6-phosphate(2-) [cytosol] + Pyruvate [cytosol] | several | 2.7.1.69 | OK7_RS20150 and (OK7_RS18185 or OK7_RS09970 or OK7_RS19345) and (OK7_RS09970 or OK7_RS18185 or OK7_RS19345) and unknown gene | -
R acetoin diffusion | (R)-Acetoin [extracellular space] <=> (R)-Acetoin [cytosol] | several | - | - | -
acetate transporter | Acetate [extracellular space] <=> Acetate [cytosol] | several | - | - | -
Adenosine Transport Cnt3 | Adenosine [extracellular space] + proton [extracellular space] <=> Adenosine [cytosol] + proton [cytosol] | several | - | - | -
Adenosylcobalamin transport via ABC system | Adenosylcobalamin [extracellular space] + ATP [cytosol] + Water [cytosol] => Adenosylcobalamin [cytosol] + ADP [cytosol] + proton [cytosol] + hydrogenphosphate [cytosol] | several | - | 1138915.3.127_58.peg | -
L-alanyl-L-aspartate transport via ABC system | L-alanyl-L-aspartate [extracellular space] + ATP [cytosol] + Water [cytosol] => ADP [cytosol] + L-alanyl-L-aspartate [cytosol] + proton [cytosol] + hydrogenphosphate [cytosol] | several | - | (OK7_RS21710 or OK7_RS20830) or (OK7_RS20820 or OK7_RS21720) or (OK7_RS21705 or OK7_RS20825) or (OK7_RS20805 or OK7_RS21725) | -
L-alanyl-L-glutamine transport via ABC system | L-alanyl-L-glutamine [extracellular space] + ATP [cytosol] + Water [cytosol] => ADP [cytosol] + L-alanyl-L-glutamine [cytosol] + proton [cytosol] + hydrogenphosphate [cytosol] | several | - | (OK7_RS21710 or OK7_RS20830) or (OK7_RS21720 or OK7_RS20820) or (OK7_RS20825 or OK7_RS21705) or (OK7_RS21725 or OK7_RS20805) | -
L-alanyl-L-glutamate transport via ABC system | L-alanyl-L-glutamate [extracellular space] + ATP [cytosol] + Water [cytosol] => ADP [cytosol] + L-alanyl-L-glutamate [cytosol] + proton [cytosol] + hydrogenphosphate [cytosol] | several | - | (OK7_RS21710 or OK7_RS20830) or (OK7_RS21720 or OK7_RS20820) or (OK7_RS20825 or OK7_RS21705) or (OK7_RS21725 or OK7_RS20805) | -
L-alanylglycine transport via ABC system | L-alanylglycine [extracellular space] + ATP [cytosol] + Water [cytosol] => ADP [cytosol] + L-alanylglycine [cytosol] + proton [cytosol] + hydrogenphosphate [cytosol] | several | - | (OK7_RS21710 or OK7_RS20830) or (OK7_RS20820 or OK7_RS21720) or (OK7_RS20825 or OK7_RS21705) or (OK7_RS21725 or OK7_RS20805) | -
L-alanyl-L-histidine transport via ABC system | L-alanyl-L-histidine [extracellular space] + ATP [cytosol] + Water [cytosol] => ADP [cytosol] + L-alanyl-L-histidine [cytosol] + proton [cytosol] + hydrogenphosphate [cytosol] | several | - | (OK7_RS21710 or OK7_RS20830) or (OK7_RS20820 or OK7_RS21720) or (OK7_RS21705 or OK7_RS20825) or (OK7_RS21725 or OK7_RS20805) | -
L-alanyl-L-leucine transport via ABC system | L-alanyl-L-leucine [extracellular space] + ATP [cytosol] + Water [cytosol] => ADP [cytosol] + L-alanyl-L-leucine [cytosol] + proton [cytosol] + hydrogenphosphate [cytosol] | several | - | (OK7_RS20830 or OK7_RS21710) or (OK7_RS21720 or OK7_RS20820) or (OK7_RS21705 or OK7_RS20825) or (OK7_RS20805 or OK7_RS21725) | -
Transport of Alanine via Pat4 | L-alanine [extracellular space] <=> L-alanine [cytosol] | several | - | 1138915.3.829.peg or 1138915.3.1728.peg or 1138915.3.2837.peg | -
L-alanyl-L-threonine transport via ABC system | L-alanyl-L-threonine [extracellular space] + ATP [cytosol] + Water [cytosol] => ADP [cytosol] + L-alanyl-L-threonine [cytosol] + proton [cytosol] + hydrogenphosphate [cytosol] | several | - | (OK7_RS21710 or OK7_RS20830) or (OK7_RS21720 or OK7_RS20820) or (OK7_RS21705 or OK7_RS20825) or (OK7_RS21725 or OK7_RS20805) | -
arbutin transport via PEP:Pyr PTS | Arbutin [extracellular space] + Phosphoenolpyruvate [cytosol] => Arbutin 6-phosphate [cytosol] + Pyruvate [cytosol] | several | - | (OK7_RS19050 or OK7_RS13350 or OK7_RS14755 or OK7_RS11780) and unknown gene and OK7_RS20150 and (OK7_RS19050 or OK7_RS13350 or OK7_RS14755 or OK7_RS11780) and (OK7_RS11780 or OK7_RS19050 or OK7_RS13350 or OK7_RS14755) | -
L-arabinose transport via ABC system | L-arabinose [extracellular space] + ATP [cytosol] + Water [cytosol] => ADP [cytosol] + L-arabinose [cytosol] + proton [cytosol] + hydrogenphosphate [cytosol] | several | 3.6.3.17 | (OK7_RS10725 and OK7_RS10730 and OK7_RS10735) or OK7_RS20880 or OK7_RS08965 or OK7_RS08960 or OK7_RS08955 | -
L-arabinose transport via proton symport | L-arabinose [extracellular space] + proton [extracellular space] <=> L-arabinose [cytosol] + proton [cytosol] | several | - | OK7_RS20480 | -
L arginine transport in via proton symport | L-arginine [extracellular space] + proton [extracellular space] => L-arginine [cytosol] + proton [cytosol] | several | - | - | -
Y+Lat2 Utilized Transport | L-arginine [extracellular space] + Ornithine [cytosol] <=> L-arginine [cytosol] + Ornithine [extracellular space] | several | - | 1138915.3.2799.peg or 1138915.3.471.peg or 1138915.3.819.peg or 1138915.3.928.peg | -
arsenobetaine transport in via ABC system | Arsenobetaine [extracellular space] + ATP [cytosol] + Water [cytosol] => ADP [cytosol] + Arsenobetaine [cytosol] + proton [cytosol] + hydrogenphosphate [cytosol] | several | - | OK7_RS10085 and OK7_RS10085 and OK7_RS10090 | -
Biotin transport via ABC system | ATP [cytosol] + Biotin [extracellular space] + Water [cytosol] => ADP [cytosol] + Biotin [cytosol] + proton [cytosol] + hydrogenphosphate [cytosol] | several | - | 1138915.3.2275_16.peg | -
Calcium transport via proton antiport, irreversible | calcium(2+) [extracellular space] + proton [cytosol] => calcium(2+) [cytosol] + proton [extracellular space] | several | - | - | -
cadmium transport out via ABC system | ATP [cytosol] + Cadmium [cytosol] + Water [cytosol] => ADP [cytosol] + Cadmium [extracellular space] + proton [cytosol] + hydrogenphosphate [cytosol] | several | 3.6.3.3, 3.6.3.46 | OK7_RS11095 or OK7_RS08810 or OK7_RS20290 or OK7_RS11120 or OK7_RS11090 | -
cadmium transport out via antiport, reversible | Cadmium [cytosol] + proton [extracellular space] + potassium [extracellular space] <=> Cadmium [extracellular space] + proton [cytosol] + potassium [cytosol] | several | - | OK7_RS20035 | -
potassium transport via uniport reversible (facilitated diffusion) | potassium [extracellular space] <=> potassium [cytosol] | several | - | - | -
potassium proton antiporter irreversible | proton [extracellular space] + potassium [cytosol] => proton [cytosol] + potassium [extracellular space] | several | - | OK7_RS13825 or OK7_RS20015 | -
Zinc transport out via antiport | proton [extracellular space] + potassium [extracellular space] + Zinc [cytosol] <=> proton [cytosol] + potassium [cytosol] + Zinc [extracellular space] | several | - | OK7_RS20035 | -
zinc transport via ABC system | ATP [cytosol] + Water [cytosol] + Zinc [extracellular space] => ADP [cytosol] + proton [cytosol] + hydrogenphosphate [cytosol] + Zinc [cytosol] | several | 3.6.3.5 | OK7_RS18385 and OK7_RS18395 and OK7_RS18390 | -
cellobiose transport via PEPPyr PTS | cellobiose [extracellular space] + Phosphoenolpyruvate [cytosol] => 6-Phospho-beta-D-glucosyl-(1,4)-D-glucose [cytosol] + Pyruvate [cytosol] | several | - | ((OK7_RS09950 or OK7_RS10760 or OK7_RS09765 or OK7_RS19270 or OK7_RS13110 or OK7_RS08440 or OK7_RS19800) and (OK7_RS10770 or OK7_RS19795 or OK7_RS19240)) or (OK7_RS10780 or OK7_RS13545 or OK7_RS19790 or OK7_RS19245) | -
L-cysteinylglycine transport via ABC system | ATP [cytosol] + L-cysteinylglycine [extracellular space] + Water [cytosol] => ADP [cytosol] + L-cysteinylglycine [cytosol] + proton [cytosol] + hydrogenphosphate [cytosol] | several | - | (OK7_RS20830 or OK7_RS21710) or (OK7_RS20820 or OK7_RS21720) or (OK7_RS20825 or OK7_RS21705) or (OK7_RS20805 or OK7_RS21725) | -
choline transport via ABC system | ATP [cytosol] + Choline [extracellular space] + Water [cytosol] => ADP [cytosol] + Choline [cytosol] + proton [cytosol] + hydrogenphosphate [cytosol] | several | - | OK7_RS15585 and OK7_RS15580 and OK7_RS15575 and OK7_RS15590 | -
choline transport via proton symport, reversible | Choline [extracellular space] + proton [extracellular space] <=> Choline [cytosol] + proton [cytosol] | several | - | OK7_RS17760 or OK7_RS20650 | -
Choline ABC transport | ATP [cytosol] + Choline sulfate [extracellular space] + Water [cytosol] => ADP [cytosol] + Choline sulfate [cytosol] + proton [cytosol] + hydrogenphosphate [cytosol] | several | - | OK7_RS15590 and OK7_RS15575 and OK7_RS15585 and OK7_RS15580 | -
CO2 Transporter via Diffusion | Carbon dioxide [extracellular space] <=> Carbon dioxide [cytosol] | several | - | - | -
cobalt transport in/out via permease (no H+) | Co2+ [cytosol] <=> Co2+ [extracellular space] | several | - | OK7_RS19670 | -
L-carnitine transport via ABC system | ATP [cytosol] + L-Carnitine [extracellular space] + Water [cytosol] => ADP [cytosol] + L-Carnitine [cytosol] + proton [cytosol] + hydrogenphosphate [cytosol] | several | - | OK7_RS15590 and OK7_RS15585 and OK7_RS15580 and OK7_RS15575 | -
Crotono-betaine ABC transport | ATP [cytosol] + crotonobetaine [extracellular space] + Water [cytosol] => ADP [cytosol] + crotonobetaine [cytosol] + proton [cytosol] + hydrogenphosphate [cytosol] | several | - | OK7_RS10090 and OK7_RS10085 and OK7_RS10085 | -
D-Alanine Transport via Proton Symport | D-alanine [extracellular space] + proton [extracellular space] <=> D-alanine [cytosol] + proton [cytosol] | several | - | (OK7_RS11990 or OK7_RS19155) or (unknown gene and (OK7_RS19155 or OK7_RS11990)) | -
Gemcitabine (2,2-difluorodeoxycytidine) Purine nucleoside ABC transporter | ATP [cytosol] + Gemcitabine [extracellular space] + Water [cytosol] => ADP [cytosol] + Gemcitabine [cytosol] + proton [cytosol] + hydrogenphosphate [cytosol] | several | - | - | -
2,2-Difluorodeoxyuridine export | 2,2-Difluorodeoxyuridine [cytosol] => 2,2-Difluorodeoxyuridine [extracellular space] | several | - | - | -
L-Dopa/Dopamine antiport | L-dopa [extracellular space] + Dopamine [cytosol] <=> L-dopa [cytosol] + Dopamine [extracellular space] | several | - | 1138915.3.1674.peg or 1138915.3.1729.peg | -
L-Dopa/Dopamine antiport via Na+ and proton | L-dopa [extracellular space] + Dopamine [cytosol] + proton [cytosol] + Sodium [extracellular space] <=> L-dopa [cytosol] + Dopamine [extracellular space] + proton [extracellular space] + Sodium [cytosol] | several | - | 1138915.3.1673.peg | -
Deoxyribose transport via ABC system | ATP [cytosol] + 2-deoxy-D-ribose [extracellular space] + Water [cytosol] => ADP [cytosol] + 2-deoxy-D-ribose [cytosol] + proton [cytosol] + hydrogenphosphate [cytosol] | several | - | unknown gene and OK7_RS18705 and unknown genes | -
d_Serine transport via proton symport | proton [extracellular space] + D-serine [extracellular space] <=> proton [cytosol] + D-serine [cytosol] | several | - | OK7_RS19155 or OK7_RS11990 | -
D-Lactate Transport via Proton Symport | proton [extracellular space] + D-lactate [extracellular space] <=> proton [cytosol] + D-lactate [cytosol] | several | - | - | -
ethanol reversible transport via proton symport | Ethanol [extracellular space] + proton [extracellular space] <=> Ethanol [cytosol] + proton [cytosol] | several | - | - | -
iron (II) transport via ABC system | ATP [cytosol] + Fe2+ [extracellular space] + Water [cytosol] => ADP [cytosol] + Fe2+ [cytosol] + proton [cytosol] + hydrogenphosphate [cytosol] | several | - | OK7_RS10105 | -
iron (III) transport via ABC system | ATP [cytosol] + Fe3+ [extracellular space] + Water [cytosol] => ADP [cytosol] + Fe3+ [cytosol] + proton [cytosol] + hydrogenphosphate [cytosol] | several | 3.6.3.30 | - | -
Ferrichrome transport via ABC module | ATP [cytosol] + Ferrichrome [extracellular space] + Water [cytosol] => ADP [cytosol] + Ferrichrome [cytosol] + proton [cytosol] + hydrogenphosphate [cytosol] | several | - | OK7_RS21775 and OK7_RS21765 and OK7_RS21780 | -
formate transport in via proton symport | Formate [extracellular space] + proton [extracellular space] <=> Formate [cytosol] + proton [cytosol] | several | - | OK7_RS21860 | -
D-fructose transport via PEP:Pyr PTS | D-Fructose [extracellular space] + Phosphoenolpyruvate [cytosol] => D-Fructose 1-phosphate [cytosol] + Pyruvate [cytosol] | several | - | (OK7_RS22230 or OK7_RS22225 or OK7_RS17075) and OK7_RS20150 and (OK7_RS17075 or OK7_RS22230) and unknown gene and (OK7_RS17075 or OK7_RS22230) | -
Transport of D-Fructose via Uniport | D-Fructose [extracellular space] <=> D-Fructose [cytosol] | several | - | - | -
fumarate reversible transport via symport | Fumarate [extracellular space] + proton [extracellular space] <=> Fumarate [cytosol] + proton [cytosol] | several | - | OK7_RS09840 | -
Galactitol transport via PEP:Pyr PTS | galactitol [extracellular space] + Phosphoenolpyruvate [cytosol] => Galactitol 1-phosphate [cytosol] + Pyruvate [cytosol] | several | - | (OK7_RS12485 or OK7_RS09795 or OK7_RS12460) and unknown gene and OK7_RS20150 and (OK7_RS12490 or OK7_RS09800 or OK7_RS12455) and OK7_RS12465 | -
D-galactose transport via ABC system | ATP [cytosol] + D-Galactose [extracellular space] + Water [cytosol] => ADP [cytosol] + D-Galactose [cytosol] + proton [cytosol] + hydrogenphosphate [cytosol] | several | 3.6.3.17 | - | -
Galactose Transport (Uniport) | D-Galactose [extracellular space] <=> D-Galactose [cytosol] | several | - | - | -
D-Galactose Transport via Proton Symport | D-Galactose [extracellular space] + 2 proton [extracellular space] => D-Galactose [cytosol] + 2 proton [cytosol] | several | - | OK7_RS20480 | -
D-glucosamine transport via PEP:Pyr PTS | D-Glucosamine [extracellular space] + Phosphoenolpyruvate [cytosol] => D-Glucosamine 6-phosphate [cytosol] + Pyruvate [cytosol] | several | - | unknown gene and OK7_RS20150 | -
gbbtn[c] ABC transport | ATP [cytosol] + gamma-butyrobetaine [extracellular space] + Water [cytosol] => ADP [cytosol] + gamma-butyrobetaine [cytosol] + proton [cytosol] + hydrogenphosphate [cytosol] | several | - | OK7_RS10085 and OK7_RS10090 and OK7_RS10085 | -
D-glucose transport via ABC system | ATP [cytosol] + D-glucose [extracellular space] + Water [cytosol] => ADP [cytosol] + D-glucose [cytosol] + proton [cytosol] + hydrogenphosphate [cytosol] | several | 3.6.3.17 | (OK7_RS10735 and OK7_RS10725 and OK7_RS10730) or OK7_RS20880 | -
D-glucose transport via PEP:Pyr PTS | D-glucose [extracellular space] + Phosphoenolpyruvate [cytosol] => D-Glucose 6-phosphate [cytosol] + Pyruvate [cytosol] | several | - | unknown genes and OK7_RS20150 and unknown genes or (OK7_RS18860 and OK7_RS18860) | -
L-glutamine transport via ABC system | ATP [cytosol] + L-glutamine [extracellular space] + Water [cytosol] => ADP [cytosol] + L-glutamine [cytosol] + proton [cytosol] + hydrogenphosphate [cytosol] | several | 3.6.3.21 | unknown gene and OK7_RS16930 and OK7_RS08640 | -
4-aminobutyrate/glutamate antiport | 4-Aminobutanoate [cytosol] + L-glutamate [extracellular space] <=> 4-Aminobutanoate [extracellular space] + L-glutamate [cytosol] | several | - | OK7_RS07700 | -
Glycyl-L-asparagine transport via ABC system | ATP [cytosol] + Glycyl-L-asparagine [extracellular space] + Water [cytosol] => ADP [cytosol] + Glycyl-L-asparagine [cytosol] + proton [cytosol] + hydrogenphosphate [cytosol] | several | - | (OK7_RS20830 or OK7_RS21710) or (OK7_RS21720 or OK7_RS20820) or (OK7_RS21705 or OK7_RS20825) or (OK7_RS21725 or OK7_RS20805) | -
Glycyl-L-aspartate transport via ABC system | ATP [cytosol] + Glycyl-L-aspartate [extracellular space] + Water [cytosol] => ADP [cytosol] + Glycyl-L-aspartate [cytosol] + proton [cytosol] + hydrogenphosphate [cytosol] | several | - | (OK7_RS21710 or OK7_RS20830) or (OK7_RS20820 or OK7_RS21720) or (OK7_RS20825 or OK7_RS21705) or (OK7_RS21725 or OK7_RS20805) | -
Glycine betaine transport via ABC system | ATP [cytosol] + glycine betaine [extracellular space] + Water [cytosol] => ADP [cytosol] + glycine betaine [cytosol] + proton [cytosol] + hydrogenphosphate [cytosol] | several | - | (OK7_RS10090 and OK7_RS10085 and OK7_RS10085) or (OK7_RS09235 or OK7_RS12515) or OK7_RS09240 or OK7_RS10090 | -
Gly-Cys ABC transporter | ATP [cytosol] + Gly-Cys [extracellular space] + Water [cytosol] => ADP [cytosol] + Gly-Cys [cytosol] + proton [cytosol] + hydrogenphosphate [cytosol] | several | - | (OK7_RS21710 or OK7_RS20830) or (OK7_RS21720 or OK7_RS20820) or (OK7_RS21705 or OK7_RS20825) or (OK7_RS20805 or OK7_RS21725) | -
Glycerol Transport via Channel | Glycerol [cytosol] <=> Glycerol [extracellular space] | several | - | OK7_RS21815 or OK7_RS19005 | -
Glycyl-L-glutamine transport via ABC system | ATP [cytosol] + Glycyl-L-glutamine [extracellular space] + Water [cytosol] => ADP [cytosol] + Glycyl-L-glutamine [cytosol] + proton [cytosol] + hydrogenphosphate [cytosol] | several | - | (OK7_RS21710 or OK7_RS20830) or (OK7_RS20820 or OK7_RS21720) or (OK7_RS20825 or OK7_RS21705) or (OK7_RS21725 or OK7_RS20805) | -
Glycyl-L-glutamate transport via ABC system | ATP [cytosol] + Glycyl-L-glutamate [extracellular space] + Water [cytosol] => ADP [cytosol] + Glycyl-L-glutamate [cytosol] + proton [cytosol] + hydrogenphosphate [cytosol] | several | - | (OK7_RS21710 or OK7_RS20830) or (OK7_RS20820 or OK7_RS21720) or (OK7_RS21705 or OK7_RS20825) or (OK7_RS21725 or OK7_RS20805) | -
Transport of Glycylleucine by the Apical Pept1 Amino Acid Transporters | Glycylleucine [extracellular space] + proton [extracellular space] => Glycylleucine [cytosol] + proton [cytosol] | several | - | (OK7_RS21710 or OK7_RS20830) or (OK7_RS20820 or OK7_RS21720) or (OK7_RS21705 or OK7_RS20825) or (OK7_RS20805 or OK7_RS21725) | -
Glycyl-L-methionine transport via ABC system | ATP [cytosol] + Glycyl-L-methionine [extracellular space] + Water [cytosol] => ADP [cytosol] + Glycyl-L-methionine [cytosol] + proton [cytosol] + hydrogenphosphate [cytosol] | several | - | (OK7_RS21710 or OK7_RS20830) or (OK7_RS20820 or OK7_RS21720) or (OK7_RS20825 or OK7_RS21705) or (OK7_RS20805 or OK7_RS21725) | -
Glycyl-L-phenylalanine transport via ABC system | ATP [cytosol] + Glycylphenylalanine [extracellular space] + Water [cytosol] => ADP [cytosol] + Glycylphenylalanine [cytosol] + proton [cytosol] + hydrogenphosphate [cytosol] | several | - | (OK7_RS21710 or OK7_RS20830) or (OK7_RS21720 or OK7_RS20820) or (OK7_RS20825 or OK7_RS21705) or (OK7_RS21725 or OK7_RS20805) | -